Glyoxylate and dicarboxylate metabolism in Methylobacterium populi BJ001
Subsystem of EMBL GEMs Methylobacterium populi BJ001, a genome-scale metabolic model of Methylobacterium populi BJ001. It holds 3 reactions and 7 genes.
The model file names no subsystems; reactions are grouped by the subsystem or pathway that their identifiers have in BiGG, VMH, KEGG or MetaCyc, so a group may be only a fragment of its pathway.

1. Glycolate oxidase (GLYCTO1), EC 1.1.3.15
   Glycolate + O2 -> Glyoxylate + Hydrogen peroxide  (cytosol)
   Genes: MPOP_RS23315 or (MPOP_RS04315 and MPOP_RS16655 and glcE)

2. Glyoxylate oxidase (GLXO1)
   Glyoxylate + H2O + NAD+ -> 2 H+ + NADH + Oxalate  (cytosol)
   Genes: MPOP_RS06255 or adh

3. Glycine oxidase (GLYO1), EC 1.4.3.19, 1.4.3.3
   Glycine + H2O + O2 -> Glyoxylate + Hydrogen peroxide + Ammonium  (cytosol)
   Genes: thiO

Genes: MPOP_RS06255, adh, MPOP_RS23315, MPOP_RS04315, MPOP_RS16655, glcE, thiO